One subsystem of Model Exported from COBRA Toolbox (Rimmi-K/chkn26), a genome-scale metabolic model of an organism or community that the file does not name: 23 reactions and 6 genes.
The model file names no subsystems; reactions are grouped by the subsystem or pathway that their identifiers have in BiGG, VMH, KEGG or MetaCyc, so a group may be only a fragment of its pathway.

- Water + heparan sulfate, degradation product 3 → N-acetyl-D-glucosamine + heparan sulfate, degradation product 4 in the lysosome. alpha-N-acetylglucosaminidase, lysosomal (EC 3.2.1.50), encoded by 1007055308.
- Water + heparan sulfate, degradation product 4 → heparan sulfate, degradation product 5 + L-iduronate in the lysosome. alpha-L-iduronidase, lysosomal (EC 3.2.1.76), encoded by G_427294 [IDUA].
- Water + heparan sulfate, degradation product 5 ⇌ proton + heparan sulfate, degradation product 6 + sulfate in the lysosome. N-acetylglucosamine-6-sulfatase, lysosomal (EC 3.1.6.14), encoded by G_417829 [GNS].
- Water + heparan sulfate, degradation product 6 → proton + heparan sulfate, degradation product 7 + sulfate in the lysosome. heparan-N-sulfatase, lysosomal (EC 3.10.1.1), encoded by G_422081 [SGSH].
- Water + heparan sulfate, degradation product 10 ⇌ proton + heparan sulfate, degradation product 11 + sulfate in the lysosome. N-acetylglucosamine-3-sulfatase, lysosomal (EC 3.1.6.15), no gene assigned.
- Water + heparan sulfate, degradation product 11 ⇌ proton + heparan sulfate, degradation product 12 + sulfate in the lysosome. N-acetylglucosamine-6-sulfatase, lysosomal (EC 3.1.6.14), encoded by G_417829 [GNS].
- Water + heparan sulfate, degradation product 12 → proton + heparan sulfate, degradation product 13 + sulfate in the lysosome. heparan-N-sulfatase, lysosomal (EC 3.10.1.1), encoded by G_422081 [SGSH].
- Water + heparan sulfate, degradation product 17 ⇌ proton + heparan sulfate, degradation product 18 + sulfate in the lysosome. N-acetylglucosamine-3-sulfatase, lysosomal (EC 3.1.6.15), no gene assigned.
- Water + heparan sulfate, degradation product 18 → proton + heparan sulfate, degradation product 19 + sulfate in the lysosome. heparan-N-sulfatase, lysosomal (EC 3.10.1.1), encoded by G_422081 [SGSH].
- Water + GlcNAc(3S)-alpha-1,4-GlcA-beta-1,3-Gal-beta-1,3-Gal-beta-1,4-Xylose ⇌ proton + GlcNAc-GlcA-(Gal)2-Xyl + sulfate in the lysosome. N-acetylglucosamine-3-sulfatase, lysosomal (EC 3.1.6.15), no gene assigned.
- Water + GlcNAc-GlcA-(Gal)2-Xyl → N-acetyl-D-glucosamine + GlcA-beta-1,3-Gal-beta-1,3-Gal-beta-1,4-Xylose in the lysosome. alpha-N-acetylglucosaminidase, lysosomal (EC 3.2.1.50), encoded by 1007055308.
- 3 Water + GlcA-beta-1,3-Gal-beta-1,3-Gal-beta-1,4-Xylose → 2 D-Galactose + D-glucuronate + aldehydo-D-xylose in the lysosome. degradation of proteoglycan linkage region, lysosomal, no gene assigned.
- Water + heparan sulfate, free chain ⇌ proton + heparan sulfate, degradation product 1 + sulfate in the lysosome. N-acetylglucosamine-6-sulfatase, lysosomal (EC 3.1.6.14), encoded by G_417829 [GNS].
- Water + heparan sulfate, degradation product 1 → proton + heparan sulfate, degradation product 2 + sulfate in the lysosome. heparan-N-sulfatase, lysosomal (EC 3.10.1.1), encoded by G_422081 [SGSH].
- Water + heparan sulfate, degradation product 8 → N-acetyl-D-glucosamine + heparan sulfate, degradation product 9 in the lysosome. alpha-N-acetylglucosaminidase, lysosomal (EC 3.2.1.50), encoded by 1007055308.
- Water + heparan sulfate, degradation product 9 → D-glucuronate + heparan sulfate, degradation product 10 in the lysosome. beta-glucuronidase, lysosomal (EC 3.2.1.31), encoded by G_427823 [GUSB].
- Water + heparan sulfate, degradation product 14 → N-acetyl-D-glucosamine + heparan sulfate, degradation product 15 in the lysosome. alpha-N-acetylglucosaminidase, lysosomal (EC 3.2.1.50), encoded by 1007055308.
- Water + heparan sulfate, degradation product 15 → proton + heparan sulfate, degradation product 16 + sulfate in the lysosome. iduronate-2-sulfatase, lysosomal (EC 3.1.6.13), encoded by G_422392 [IDS].
- Water + heparan sulfate, degradation product 16 → heparan sulfate, degradation product 17 + L-iduronate in the lysosome. alpha-L-iduronidase, lysosomal (EC 3.2.1.76), encoded by G_427294 [IDUA].
- Water + heparan sulfate, degradation product 20 → N-acetyl-D-glucosamine + IdoA2S-beta-1,4-GlcNAc(3S)-alpha-1,4-GlcA-beta-1,3-Gal-beta-1,3-Gal-beta-1,4-Xylose in the lysosome. alpha-N-acetylglucosaminidase, lysosomal (EC 3.2.1.50), encoded by 1007055308.
- Water + IdoA2S-beta-1,4-GlcNAc(3S)-alpha-1,4-GlcA-beta-1,3-Gal-beta-1,3-Gal-beta-1,4-Xylose → proton + IdoA-beta-1,4-GlcNAc(3S)-alpha-1,4-GlcA-beta-1,3-Gal-beta-1,3-Gal-beta-1,4-Xylose + sulfate in the lysosome. iduronate-2-sulfatase, lysosomal (EC 3.1.6.13), encoded by G_422392 [IDS].
- Water + IdoA-beta-1,4-GlcNAc(3S)-alpha-1,4-GlcA-beta-1,3-Gal-beta-1,3-Gal-beta-1,4-Xylose → GlcNAc(3S)-alpha-1,4-GlcA-beta-1,3-Gal-beta-1,3-Gal-beta-1,4-Xylose + L-iduronate in the lysosome. alpha-L-iduronidase, lysosomal (EC 3.2.1.76), encoded by G_427294 [IDUA].
- Water + Heparan sulfate proteoglycan → protein-linked serine residue (glycosaminoglycan attachment site) + heparan sulfate, free chain in the lysosome. heparan sulfate proteoglycan protease, lysosome (endosome), no gene assigned.

Genes: G_427823, 1007055308, G_422081, G_427294, G_422392, G_417829

Subsystem: Heparan sulfate degradation